RNA polymerase - Mycobacterium tuberculosis BT2
KEGG pathway mtuu03020
Organism: Mycobacterium tuberculosis BT2 (Prokaryotes > Bacteria > Actinomycetota > Mycobacterium)
Genes are placed on KEGG's reference pathway by orthology. The organism may not use every step.
Class: Genetic Information Processing > Transcription

[Genes]
rpoB (HKBT2_0701): DNA-directed RNA polymerase subunit beta [K03043; EC 2.7.7.6]
rpoC (HKBT2_0702): DNA-directed RNA polymerase subunit beta' [K03046; EC 2.7.7.6]
rpoA (HKBT2_3668): DNA-directed RNA polymerase subunit alpha [K03040; EC 2.7.7.6]
rpoZ (HKBT2_1487): DNA-directed RNA polymerase subunit omega [K03060; EC 2.7.7.6]
